Purine metabolism - Mycoplasmopsis californica HAZ160_1
KEGG pathway mcm00230
Organism: Mycoplasmopsis californica HAZ160_1 (Prokaryotes > Bacteria > Mycoplasmatota > Mycoplasmopsis)
Genes are placed on KEGG's reference pathway by orthology. The organism may not use every step.
Only part of this genome's gene assignments is listed here.
Class: Metabolism > Nucleotide metabolism

Reactions:
Inosine <=> Hypoxanthine. Inosine + Orthophosphate <=> Hypoxanthine + alpha-D-Ribose 1-phosphate (R01863, EC 2.4.2.1). Catalysed by purine-nucleoside phosphorylase: deoD (MCAL160_0246).
AMP <=> ADP. ATP + AMP <=> 2 ADP (R00127, EC 2.7.4.3). Catalysed by adenylate kinase: adk (MCAL160_0617).
GMP <=> GDP. ATP + GMP <=> ADP + GDP (R00332, EC 2.7.4.8). Catalysed by guanylate kinase: gmk (MCAL160_0784).
Guanosine <=> Guanine. Guanosine + Orthophosphate <=> Guanine + alpha-D-Ribose 1-phosphate (R02147, EC 2.4.2.1). Catalysed by purine-nucleoside phosphorylase: deoD.
D-Ribose 5-phosphate => 5-Phospho-alpha-D-ribose 1-diphosphate. ATP + D-Ribose 5-phosphate <=> AMP + 5-Phospho-alpha-D-ribose 1-diphosphate (R01049, EC 2.7.6.1). Catalysed by ribose-phosphate pyrophosphokinase: prsA (MCAL160_0952).
1-(5'-Phosphoribosyl)-5-amino-4-imidazolecarboxamide <=> 5-Amino-4-imidazolecarboxyamide. 1-(5'-Phosphoribosyl)-5-amino-4-imidazolecarboxamide + Diphosphate <=> 5-Amino-4-imidazolecarboxyamide + 5-Phospho-alpha-D-ribose 1-diphosphate (R04378, EC 2.4.2.7). Catalysed by adenine phosphoribosyltransferase: apt (MCAL160_0153).
Hypoxanthine => IMP. IMP + Diphosphate <=> Hypoxanthine + 5-Phospho-alpha-D-ribose 1-diphosphate (R01132, EC 2.4.2.8). Catalysed by hypoxanthine phosphoribosyltransferase: hpt (MCAL160_0203).
Adenine <=> Deoxyadenosine. Deoxyadenosine + Orthophosphate <=> Adenine + 2-Deoxy-D-ribose 1-phosphate (R02557, EC 2.4.2.1). Catalysed by purine-nucleoside phosphorylase: deoD.
dAMP <=> dADP. ATP + dAMP <=> ADP + dADP (R01547, EC 2.7.4.3). Catalysed by adenylate kinase: adk.
Deoxyinosine <=> Hypoxanthine. Deoxyinosine + Orthophosphate <=> Hypoxanthine + 2-Deoxy-D-ribose 1-phosphate (R02748, EC 2.4.2.1). Catalysed by purine-nucleoside phosphorylase: deoD.
AMP <=> Adenine. AMP + Diphosphate <=> Adenine + 5-Phospho-alpha-D-ribose 1-diphosphate (R00190, EC 2.4.2.7). Catalysed by adenine phosphoribosyltransferase: apt.
Adenosine <=> Adenine. Adenosine + Orthophosphate <=> Adenine + alpha-D-Ribose 1-phosphate (R01561, EC 2.4.2.1). Catalysed by purine-nucleoside phosphorylase: deoD.
Xanthine => Xanthosine 5'-phosphate. Xanthosine 5'-phosphate + Diphosphate <=> Xanthine + 5-Phospho-alpha-D-ribose 1-diphosphate (R02142, EC 2.4.2.8). Catalysed by hypoxanthine phosphoribosyltransferase: hpt.
Xanthosine <=> Xanthine. Xanthosine + Orthophosphate <=> Xanthine + alpha-D-Ribose 1-phosphate (R02297, EC 2.4.2.1). Catalysed by purine-nucleoside phosphorylase: deoD.
Guanine => GMP. GMP + Diphosphate <=> Guanine + 5-Phospho-alpha-D-ribose 1-diphosphate (R01229, EC 2.4.2.8). Catalysed by hypoxanthine phosphoribosyltransferase: hpt.
dGMP <=> dGDP. ATP + dGMP <=> ADP + dGDP (R02090, EC 2.7.4.8). Catalysed by guanylate kinase: gmk.
dZMP => dZDP. dZMP + ATP <=> dZDP + ADP (R12852, EC 2.7.4.8). Catalysed by guanylate kinase: gmk.
Deoxyguanosine <=> Guanine. Deoxyguanosine + Orthophosphate <=> Guanine + 2-Deoxy-D-ribose 1-phosphate (R01969, EC 2.4.2.1). Catalysed by purine-nucleoside phosphorylase: deoD.
alpha-D-Ribose 1-phosphate <=> D-Ribose 5-phosphate (R01057, EC 5.4.2.2, 5.4.2.7). Catalysed by phosphoglucomutase: manB (MCAL160_0859); phosphopentomutase: deoB (MCAL160_0226).
2',3'-Cyclic AMP => 3'-AMP. 2',3'-Cyclic AMP + H2O <=> 3'-AMP (R03537, EC 3.1.4.16). Catalysed by 2',3'-cyclic-nucleotide 2'-phosphodiesterase: ymdB (MCAL160_0653).
2',3'-Cyclic GMP => Guanosine 3'-phosphate. 2',3'-Cyclic GMP + H2O <=> Guanosine 3'-phosphate (R05135, EC 3.1.4.16). Catalysed by 2',3'-cyclic-nucleotide 2'-phosphodiesterase: ymdB.

Modules complete in this genome:
PRPP biosynthesis, ribose-5P => PRPP (M00005)
